One subsystem of Path2Models BMID000000142736, a genome-scale metabolic model of Mycoplasma hyorhinis (strain MCLD): 2 reactions and 2 genes.
The model assigns no subsystems; reactions are grouped by the KEGG pathway of their KEGG reaction, so a group may be only a fragment of its pathway. Arrows are two-way because the pipeline did not curate directions.

1. acetyl-CoA:phosphate acetyltransferase, EC 2.3.1.8
   CoA + acetyl phosphate(2-) ⇌ acetyl-CoA(4-) + phosphate  (intracellular)
   Genes: SRH_00405

2. ATP:acetate phosphotransferase, EC 2.7.2.1, 2.7.2.15
   acetyl phosphate(2-) + ADP ⇌ acetate + ATP  (intracellular)
   Genes: SRH_00400

Genes: SRH_00405, SRH_00400

Subsystem: Taurine and hypotaurine metabolism